One subsystem of Ecoli.tcds.top3.gramNegN.cim8.manual (NoraBeier/cAAMsGEMs_of_SIHUMIx), a genome-scale metabolic model of an organism or community that the file does not name: 3 reactions and 4 genes.
The model file names no subsystems; reactions are grouped by the subsystem or pathway that their identifiers have in BiGG, VMH, KEGG or MetaCyc, so a group may be only a fragment of its pathway.

- D Galactosamine C6H13NO5 [periplasm] + Phosphoenolpyruvate [cytosol] → D Galactosamine 6 phosphate C6H14NO8P [cytosol] + Pyruvate [cytosol]. D Galactosamine transport via PEPPyr  periplasm, encoded by lcl_U00096_3_prot_AAC73240_1_129 and lcl_U00096_3_prot_AAC76173_1_3076 and lcl_U00096_3_prot_AAC76174_1_3077.
- D Galactosamine 6 phosphate C6H14NO8P + H2O → Ammonium + D-Tagatose 6-phosphate in the cytosol. N Acetyl D Galactosamine 6 phosphate isomerase (EC 5.3.1.-), encoded by lcl_U00096_3_prot_AAC76175_1_3078.
- H2O + Raffinose → D-Fructose + Melibiose in the periplasm. Raffinose hydrolase (EC 3.2.1.26), no gene assigned.

Genes: lcl_U00096_3_prot_AAC76175_1_3078, lcl_U00096_3_prot_AAC73240_1_129, lcl_U00096_3_prot_AAC76173_1_3076, lcl_U00096_3_prot_AAC76174_1_3077

Subsystem: Alternate Carbon source